Pathway: Oxidative phosphorylation - Ralstonia pickettii 12J
KEGG pathway rpi00190
Organism: Ralstonia pickettii 12J (Prokaryotes > Bacteria > Betaproteobacteria > Ralstonia)
Projected from a reference pathway through KEGG orthologs, so not all of it need apply to this organism.
Class: Metabolism > Energy metabolism

[Reactions]
  Succinate + Quinone => Fumarate + Hydroquinone. Quinone + Succinate <=> Hydroquinone + Fumarate (R02164, EC 1.3.5.1). Catalysed by succinate dehydrogenase flavoprotein subunit: Rpic_2149, Rpic_4358; succinate dehydrogenase iron-sulfur subunit: Rpic_2148, Rpic_2513, Rpic_4359; succinate dehydrogenase cytochrome b subunit: Rpic_2151, Rpic_4356; succinate dehydrogenase membrane anchor subunit: Rpic_2150, Rpic_4357.
  Ubiquinone + NADH + H+ => Ubiquinol + NAD+. Ubiquinone + NADH + H+ + 4 H+ <=> Ubiquinol + NAD+ + 4 H+ (R11945, EC 7.1.1.2). Catalysed by NADH-quinone oxidoreductase subunit A: Rpic_2214; NADH-quinone oxidoreductase subunit B: Rpic_2213; NADH-quinone oxidoreductase subunit C: Rpic_2212; NADH-quinone oxidoreductase subunit D: Rpic_2211; NADH-quinone oxidoreductase subunit E: Rpic_2210; NADH-quinone oxidoreductase subunit F: Rpic_2209; NADH-quinone oxidoreductase subunit G: Rpic_2208; NADH-quinone oxidoreductase subunit H: Rpic_2207; NADH-quinone oxidoreductase subunit I: Rpic_2206; NADH-quinone oxidoreductase subunit J: Rpic_2205; NADH-quinone oxidoreductase subunit K: Rpic_2204; NADH-quinone oxidoreductase subunit L: Rpic_2203; NADH-quinone oxidoreductase subunit M: Rpic_2202; NADH-quinone oxidoreductase subunit N: Rpic_2201.

[Other genes on the map]
  Rpic_2434: FAD-dependent pyridine nucleotide-disulphide oxidoreductase [K03885; EC 1.6.5.9]
  Rpic_1794: ubiquinol-cytochrome c reductase, iron-sulfur subunit [K00411; EC 7.1.1.8]
  Rpic_3206: ubiquinol-cytochrome c reductase, iron-sulfur subunit [K00411; EC 7.1.1.8]
  Rpic_3205: Cytochrome b/b6 domain [K00412]
  Rpic_3204: cytochrome c1 [K00413]
  Rpic_0228: protoheme IX farnesyltransferase [K02257; EC 2.5.1.141]
  Rpic_1874: cytochrome o ubiquinol oxidase subunit IV [K02300]
  Rpic_3160: cytochrome o ubiquinol oxidase subunit IV [K02300]
  Rpic_4876: conserved hypothetical protein [K02277; EC 7.1.1.9]
  Rpic_0223: cytochrome c oxidase subunit III [K02276; EC 7.1.1.9]
  Rpic_4874: cytochrome c oxidase subunit III [K02276; EC 7.1.1.9]
  Rpic_4875: cytochrome c oxidase subunit III [K02276; EC 7.1.1.9]
  Rpic_0219: cytochrome c oxidase, subunit I [K02274; EC 7.1.1.9]
  Rpic_4873: cytochrome c oxidase, subunit I [K02274; EC 7.1.1.9]
  Rpic_0218: cytochrome c oxidase, subunit II [K02275; EC 7.1.1.9]
  Rpic_4872: cytochrome c oxidase subunit II [K02275; EC 7.1.1.9]
  Rpic_0221: cytochrome c oxidase assembly protein CtaG/Cox11 [K02258]
  Rpic_0227: cytochrome oxidase assembly [K02259; EC 1.17.99.9]
  Rpic_1104: cytochrome c oxidase, cbb3-type, subunit I [K00404; EC 7.1.1.9]
  Rpic_1105: cytochrome c oxidase, cbb3-type, subunit II [K00405]
  Rpic_1106: conserved hypothetical signal peptide protein [K00407]
  Rpic_1107: cytochrome c oxidase, cbb3-type, subunit III [K00406]
  Rpic_1875: cytochrome o ubiquinol oxidase, subunit III [K02299]
  Rpic_3161: cytochrome o ubiquinol oxidase, subunit III [K02299]
  Rpic_1876: cytochrome o ubiquinol oxidase, subunit I [K02298; EC 7.1.1.3]
  Rpic_3162: cytochrome o ubiquinol oxidase, subunit I [K02298; EC 7.1.1.3]
  Rpic_1877: ubiquinol oxidase, subunit II [K02297; EC 7.1.1.3]
  Rpic_3163: ubiquinol oxidase, subunit II [K02297; EC 7.1.1.3]
  Rpic_4159: cytochrome bd ubiquinol oxidase subunit I [K00425; EC 7.1.1.7]
  Rpic_4158: cytochrome bd ubiquinol oxidase subunit II [K00426; EC 7.1.1.7]
  Rpic_1791: cytochrome c class I [K08738]
  Rpic_2493: cytochrome c class I [K08738]
  Rpic_2536: cytochrome c class I [K08738]
  Rpic_3458: cytochrome c class I [K08738]
  Rpic_3514: ATP synthase F1, alpha subunit [K02111; EC 7.1.2.2, 7.2.2.1]
  Rpic_3512: ATP synthase F1, beta subunit [K02112; EC 7.1.2.2, 7.2.2.1]
  Rpic_3513: ATP synthase F1, gamma subunit [K02115]
  Rpic_3515: ATP synthase F1, delta subunit [K02113]
  Rpic_3511: cyclic nucleotide-binding protein [K02114]
  Rpic_4469: ATP synthase F1, epsilon subunit [K02114]
  Rpic_3518: ATP synthase F0, A subunit [K02108]
  Rpic_3516: ATP synthase F0, B subunit [K02109]
  Rpic_3517: ATP synthase F0, C subunit [K02110]
  Rpic_2565: Inorganic diphosphatase [K01507; EC 3.6.1.1]
  Rpic_2019: Polyphosphate kinase [K00937; EC 2.7.4.1]
  Rpic_1700: protein of unknown function DUF344 [K22468; EC 2.7.4.34]
  Rpic_3567: protein of unknown function DUF344 [K22468; EC 2.7.4.34]

[Modules complete in this genome]
  Cytochrome c oxidase, cbb3-type (M00156)
  NADH:quinone oxidoreductase, prokaryotes (M00144)
  Succinate dehydrogenase, prokaryotes (M00149)
  Cytochrome bc1 complex respiratory unit (M00151)
  Cytochrome c oxidase, prokaryotes (M00155)
  Cytochrome o ubiquinol oxidase (M00417)
  F-type ATPase, prokaryotes and chloroplasts (M00157)
